Valine, leucine and isoleucine degradation in an organism or community that the file does not name
Subsystem of PSTv2 (gregmedlock/psy_recon), a genome-scale metabolic model of an organism or community that the file does not name. It holds 3 reactions and 3 genes.

- Isovaleryl-CoA + FAD -> Dimethylacryloyl-CoA + FADH2 in the cytosol. isovaleryl-coA dehydrogenase (EC 1.3.99.3, 1.3.99.10), encoded by PSPTO_2739.
- 2-Methylbutyryl-CoA + Dihydrolipoamide <-> S-(2-Methylbutanoyl)-dihydrolipoamide + CoA in the cytosol. S-(2-Methylbutanoyl)-dihydrolipoamide (EC 2.3.1.168), encoded by PSPTO_2200.
- O2 + 2 2-Methylbutyryl-CoA -> 2 Tiglyl-CoA + 2 H2O in the cytosol. acyl-CoA dehydrogenase (2-methylbutnoyl-CoA) (EC 1.3.99.2), encoded by PSPTO_5020.